Nucleotide Salvage Pathway in an organism or community that the file does not name
Subsystem of SRR9206170.asm1 (Gibbons-Lab/2021_microbiome_course_data), a genome-scale metabolic model of an organism or community that the file does not name. It holds 102 reactions and 49 genes.
The model file names no subsystems; reactions are grouped by the subsystem or pathway that their identifiers have in BiGG, VMH, KEGG or MetaCyc, so a group may be only a fragment of its pathway.

1. 3'-nucleotidase (UMP) (periplasm) (3NTD2pp), EC 3.1.3.6
   3 UMP + H2O => Phosphate + Uridine  (periplasm)
   Genes: k141_455_8

2. 3'-nucleotidase (CMP) (periplasm) (3NTD4pp), EC 3.1.3.6
   3 CMP + H2O => Cytidine + Phosphate  (periplasm)
   Genes: k141_43_49 or k141_455_8

3. 3'-nucleotidase (AMP) (periplasm) (3NTD7pp), EC 3.1.3.6
   3 AMP + H2O => Adenosine + Phosphate  (periplasm)
   Genes: k141_43_49 or k141_455_8

4. 3'-nucleotidase (GMP) (periplasm) (3NTD9pp), EC 3.1.3.6
   Guanosine 3 phosphate + H2O => Guanosine + Phosphate  (periplasm)
   Genes: k141_455_8

5. Adenylate kinase (ADK1), EC 2.7.4.3
   AMP + ATP <=> 2 ADP  (cytosol)
   Genes: k141_615_11

6. Adentylate kinase (GTP) (ADK3), EC 2.7.4.10, 2.7.4.4
   AMP + GTP <=> ADP + GDP  (cytosol)
   Genes: k141_448_38 or k141_615_11

7. ADPribose diphosphatase (ADPRDP), EC 3.6.1.13
   ADPribose + H2O => AMP + 2 H+ + Alpha-D-Ribose 5-phosphate  (cytosol)
   Genes: k141_146_5 or k141_442_17

8. Ap4A synthetase (AP4AS), EC 2.7.7
   2 ATP + H+ => P1,P4-Bis(5'-adenosyl) tetraphosphate + Diphosphate  (cytosol)
   Genes: k141_164_36

9. Ap4A hydrolase (AP4AH), EC 3.6.1.41
   P1,P4-Bis(5'-adenosyl) tetraphosphate + H2O => 2 ADP + 2 H+  (cytosol)

10. ATP amine hydrolysis (spontaneous) (ATPHs), EC 3.5.4.17, 3.5.4.18
   ATP + H2O + H+ => ITP + Ammonium  (cytosol)
   Genes: none (spontaneous)

11. Adentylate kinase (ITP) (ADK4)
   AMP + ITP <=> ADP + IDP  (cytosol)
   Genes: k141_615_11

12. Nucleoside-triphosphatase (ITP) (NTP10), EC 3.6.1.5
   H2O + ITP => H+ + IDP + Phosphate  (cytosol)
   Genes: k141_174_15

13. Nucleoside triphosphate pyrophosphorylase (itp) (NTPP9), EC 3.6.1.-, 3.6.1.8, 3.6.1.9
   H2O + ITP => H+ + IMP + Diphosphate  (cytosol)
   Genes: k141_356_16 or k141_412_42

14. 5'-nucleotidase (IMP) (NTD11), EC 3.1.3.5, 3.1.3.99
   H2O + IMP => Inosine + Phosphate  (cytosol)
   Genes: k141_43_49

15. Purine-nucleoside phosphorylase (Inosine) (PUNP5), EC 2.4.2.1, 2.4.2.15
   Inosine + Phosphate <=> Hypoxanthine + Alpha-D-Ribose 1-phosphate  (cytosol)
   Genes: k141_132_23 or k141_390_14

16. Hypoxanthine phosphoribosyltransferase (Hypoxanthine) (HXPRT), EC 2.4.2.8
   Hypoxanthine + 5-Phospho-alpha-D-ribose 1-diphosphate => IMP + Diphosphate  (cytosol)
   Genes: k141_423_30

17. Purine-nucleoside phosphorylase (Deoxyinosine) (PUNP6), EC 2.4.2.1, 2.4.2.4
   Deoxyinosine + Phosphate <=> 2-Deoxy-D-ribose 1-phosphate + Hypoxanthine  (cytosol)
   Genes: k141_132_23 or k141_390_14

18. Deoxyuridine phosphorylase (DURIPP), EC 2.4.2.1, 2.4.2.2, 2.4.2.3, 2.4.2.4
   Deoxyuridine + Phosphate <=> 2-Deoxy-D-ribose 1-phosphate + Uracil  (cytosol)
   Genes: k141_132_23 or k141_390_14

19. Purine-nucleoside phosphorylase (Deoxyadenosine) (PUNP2), EC 2.4.2.1
   Deoxyadenosine + Phosphate <=> 2-Deoxy-D-ribose 1-phosphate + Adenine  (cytosol)
   Genes: k141_132_23 or k141_390_14

20. Purine-nucleoside phosphorylase (Deoxyguanosine) (PUNP4), EC 2.4.2.1, 2.4.2.4
   Deoxyguanosine + Phosphate <=> 2-Deoxy-D-ribose 1-phosphate + Guanine  (cytosol)
   Genes: k141_132_23 or k141_390_14

21. Thymidine phosphorylase (TMDPP), EC 2.4.2.2, 2.4.2.4
   Phosphate + Thymidine <=> 2-Deoxy-D-ribose 1-phosphate + Thymine  (cytosol)
   Genes: k141_390_14

22. Guanine deaminase (GUAD), EC 3.5.4.3
   Guanine + H2O + H+ => Ammonium + Xanthine  (cytosol)
   Genes: k141_261_32 or k141_723_5

23. Purine-nucleoside phosphorylase (Xanthosine) (PUNP7), EC 2.4.2.-, 2.4.2.1
   Phosphate + Xanthosine <=> Alpha-D-Ribose 1-phosphate + Xanthine  (cytosol)
   Genes: k141_132_23 or k141_390_14

24. Purine-nucleoside phosphorylase (Adenosine) (PUNP1), EC 2.4.2.1
   Adenosine + Phosphate <=> Adenine + Alpha-D-Ribose 1-phosphate  (cytosol)
   Genes: k141_132_23 or k141_390_14

25. Adenine phosphoribosyltransferase (ADPT), EC 2.4.2.7, 2.4.2.8
   Adenine + 5-Phospho-alpha-D-ribose 1-diphosphate => AMP + Diphosphate  (cytosol)
   Genes: k141_423_30 or k141_447_11 or k141_540_2

26. Purine-nucleoside phosphorylase (Guanosine) (PUNP3), EC 2.4.2.1, 2.4.2.15
   Guanosine + Phosphate <=> Guanine + Alpha-D-Ribose 1-phosphate  (cytosol)
   Genes: k141_132_23 or k141_390_14

27. Guanine phosphoribosyltransferase (GUAPRT), EC 2.4.2.22, 2.4.2.7, 2.4.2.8
   Guanine + 5-Phospho-alpha-D-ribose 1-diphosphate => GMP + Diphosphate  (cytosol)
   Genes: k141_423_30 or k141_447_11 or k141_540_2

28. Guanylate kinase (GMP:ATP) (GK1), EC 2.7.4.8
   ATP + GMP <=> ADP + GDP  (cytosol)
   Genes: k141_448_38 or k141_455_45

29. 5'-nucleotidase (GMP) (NTD9), EC 3.1.3.5
   GMP + H2O => Guanosine + Phosphate  (cytosol)
   Genes: k141_43_49 or k141_615_18

30. Pyrimidine-nucleoside phosphorylase (uracil) (PYNP2r), EC 2.4.2.2, 2.4.2.3
   Phosphate + Uridine <=> Alpha-D-Ribose 1-phosphate + Uracil  (cytosol)
   Genes: k141_132_23

31. Uracil phosphoribosyltransferase (UPPRT), EC 2.4.2.9
   5-Phospho-alpha-D-ribose 1-diphosphate + Uracil => Diphosphate + UMP  (cytosol)
   Genes: k141_658_1

32. 5'-nucleotidase (UMP) (NTD2), EC 3.1.3.5
   H2O + UMP => Phosphate + Uridine  (cytosol)
   Genes: k141_43_49 or k141_615_18

33. Uridine kinase  ATPUridine (URIK1), EC 2.7.1.213, 2.7.1.48
   ATP + Uridine => ADP + H+ + UMP  (cytosol)
   Genes: k141_323_35 or k141_615_19

34. UMP kinase (UMPK), EC 2.7.4.14, 2.7.4.22, 2.7.4.4
   ATP + UMP <=> ADP + UDP  (cytosol)
   Genes: k141_390_25 or k141_431_43 or k141_615_11 or k141_651_12 or (k141_431_43 and k141_651_12)

35. Uridine kinase (GTP:Uridine) (URIK2), EC 2.7.1.48
   GTP + Uridine => GDP + H+ + UMP  (cytosol)
   Genes: k141_323_35 or k141_615_19

36. Xanthine phosphoribosyltransferase (XPPT), EC 2.4.2.22, 2.4.2.8
   5-Phospho-alpha-D-ribose 1-diphosphate + Xanthine => Diphosphate + Xanthosine 5'-phosphate  (cytosol)
   Genes: k141_423_30

37. 5'-nucleotidase (XMP) (NTD10), EC 3.1.3.5
   H2O + Xanthosine 5'-phosphate => Phosphate + Xanthosine  (cytosol)
   Genes: k141_43_49 or k141_615_18

38. Cytosine deaminase (CSND), EC 3.5.4.1
   Cytosine + H2O + H+ => Ammonium + Uracil  (cytosol)
   Genes: k141_26_62

39. Cytidylate kinase (CMP) (CYTK1), EC 2.7.4.14, 2.7.4.25
   ATP + CMP <=> ADP + CDP  (cytosol)
   Genes: k141_390_25 or k141_431_43

40. Nucleoside-diphosphate kinase (ATP:CDP) (NDPK3), EC 2.7.4.6
   ATP + CDP <=> ADP + CTP  (cytosol)
   Genes: k141_615_11

41. Nucleoside-triphosphatase (CTP) (NTP5), EC 3.6.1.15, 3.6.1.5
   CTP + H2O => CDP + H+ + Phosphate  (cytosol)
   Genes: k141_174_15

42. Pyruvate kinase(4) (PYK4), EC 2.7.1.40
   CDP + H+ + Phosphoenolpyruvate => CTP + Pyruvate  (cytosol)
   Genes: k141_423_25

43. Nucleoside triphosphate pyrophosphorylase (ctp) (NTPP4), EC 3.6.1.65, 3.6.1.8, 3.6.1.9
   CTP + H2O => CMP + H+ + Diphosphate  (cytosol)
   Genes: k141_14_3 or k141_356_16 or k141_439_7

44. Ribonucleoside triphosphate reductase  CTP (RNTR3), EC 1.17.4.2
   CTP + Reduced thioredoxin => DCTP + H2O + Oxidized thioredoxin  (cytosol)
   Genes: k141_132_36 or k141_368_22

45. DCTP deaminase (DCTPD), EC 3.5.4.13
   DCTP + H2O + H+ => DUTP + Ammonium  (cytosol)
   Genes: k141_390_11

46. DUTP diphosphatase (DUTPDP), EC 3.6.1.-, 3.6.1.23, 3.6.1.9
   DUTP + H2O => DUMP + H+ + Diphosphate  (cytosol)
   Genes: k141_14_3 or k141_356_16 or k141_412_42 or k141_439_7

47. 5'-nucleotidase (dUMP) (NTD1), EC 3.1.3.5, 3.1.3.89
   DUMP + H2O => Deoxyuridine + Phosphate  (cytosol)
   Genes: k141_43_49 or k141_615_18

48. Deoxyuridine kinase (ATP:Deoxyuridine) (DURIK1), EC 2.7.1.145, 2.7.1.21
   ATP + Deoxyuridine => ADP + DUMP + H+  (cytosol)
   Genes: k141_68_54

49. Thymidylate synthase (TMDS), EC 2.1.1.45
   DUMP + 5,10-Methylenetetrahydrofolate => 7,8-Dihydrofolate + DTMP  (cytosol)
   Genes: k141_46_13

50. DTMP kinase (DTMPK), EC 2.7.4.12, 2.7.4.13, 2.7.4.9
   ATP + DTMP <=> ADP + DTDP  (cytosol)
   Genes: k141_455_45

51. Nucleoside-diphosphate kinase (ATP:dTDP) (NDPK4), EC 2.7.4.6
   ATP + DTDP <=> ADP + DTTP  (cytosol)
   Genes: k141_615_11

52. Nucleoside triphosphate pyrophosphorylase (dttp) (NTPP7), EC 3.6.1.19, 3.6.1.9
   DTTP + H2O => DTMP + H+ + Diphosphate  (cytosol)
   Genes: k141_14_3 or k141_356_16 or k141_439_7 or k141_43_3

53. 5'-nucleotidase (dTMP) (NTD5), EC 3.1.3.35, 3.1.3.5, 3.1.3.89
   DTMP + H2O => Phosphate + Thymidine  (cytosol)
   Genes: k141_43_49 or k141_615_18

54. Thymidine kinase (ATP:thymidine) (TMDK1), EC 2.7.1.145, 2.7.1.21
   ATP + Thymidine => ADP + DTMP + H+  (cytosol)
   Genes: k141_455_45 or k141_68_54

55. Uridylate kinase (dUMP) (URIDK2r), EC 2.7.4.13, 2.7.4.4, 2.7.4.9
   ATP + DUMP <=> ADP + DUDP  (cytosol)
   Genes: k141_431_43 or k141_455_45 or k141_615_11 or k141_651_12

56. Nucleoside-diphosphate kinase (ATP:dUDP) (NDPK6), EC 2.7.4.6
   ATP + DUDP <=> ADP + DUTP  (cytosol)
   Genes: k141_615_11

57. Nucleoside-diphosphate kinase (ATP:dCDP) (NDPK7), EC 2.7.4.6
   ATP + DCDP <=> ADP + DCTP  (cytosol)
   Genes: k141_615_11

58. Nucleoside triphosphate pyrophosphorylase (dctp) (NTPP3), EC 3.6.1.12, 3.6.1.65, 3.6.1.9
   DCTP + H2O => DCMP + H+ + Diphosphate  (cytosol)
   Genes: k141_14_3 or k141_356_16 or k141_439_7

59. Cytidylate kinase (dCMP) (CYTK2), EC 2.7.4.13, 2.7.4.14, 2.7.4.25
   ATP + DCMP <=> ADP + DCDP  (cytosol)
   Genes: k141_431_43

60. 5'-nucleotidase (dCMP) (NTD3), EC 3.1.3.5, 3.1.3.89
   DCMP + H2O => Deoxycytidine + Phosphate  (cytosol)
   Genes: k141_43_49 or k141_615_18

61. Deoxycytidine deaminase (DCYTD), EC 3.5.4.5
   Deoxycytidine + H2O + H+ => Deoxyuridine + Ammonium  (cytosol)
   Genes: k141_390_11

62. Ribonucleoside-triphosphate reductase (CTP) (flavodoxin) (RNTR3c)
   CTP + Flavodoxin (reduced) - obsolete => DCTP + Flavodoxin (oxidized) - obsolete + H2O  (cytosol)

63. Ribonucleoside-diphosphate reductase (CDP) (RNDR3), EC 1.17.4.1
   CDP + Reduced thioredoxin => DCDP + H2O + Oxidized thioredoxin  (cytosol)
   Genes: k141_132_36 or k141_367_68 or k141_368_22 or k141_615_61 or (k141_132_36 and k141_615_61)

64. Diguanylate cyclase (DGUNC)
   2 GTP => Cyclic diguanosine monophosphate + 2 Diphosphate  (cytosol)
   Genes: k141_367_50 or k141_55_38 or k141_68_23 or k141_738_4

65. GTP diphosphohydrolase (GTPH1), EC 3.6.1.5
   GTP + 2 H2O => GMP + 2 H+ + 2 Phosphate  (cytosol)
   Genes: k141_448_72

66. GTP amine hydrolysis (spontaneous) (GTPHs)
   GTP + H2O + H+ => Ammonium + XTP  (cytosol)
   Genes: none (spontaneous)

67. Nucleoside triphosphate pyrophosphorylase (xtp) (NTPP11), EC 3.6.1.-, 3.6.1.66
   H2O + XTP => H+ + Diphosphate + Xanthosine 5'-phosphate  (cytosol)
   Genes: k141_356_16 or k141_412_42

68. Linear diguanylate phosphodiesterase (LDGUNPD)
   5-Phosphoguanylyl(3->5)guanosine + H2O => 2 GMP + H+  (cytosol)

69. Nucleoside-diphosphate kinase (ATP:GDP) (NDPK1), EC 2.7.4.6
   ATP + GDP <=> ADP + GTP  (cytosol)
   Genes: k141_615_11

70. Nucleoside-diphosphate kinase (ATP:UDP) (NDPK2), EC 2.7.4.6
   ATP + UDP <=> ADP + UTP  (cytosol)
   Genes: k141_615_11

71. Nucleoside triphosphate pyrophosphorylase (utp) (NTPP8), EC 3.6.1.8, 3.6.1.9
   H2O + UTP => H+ + Diphosphate + UMP  (cytosol)
   Genes: k141_356_16 or k141_412_42 or k141_43_3

72. Ribonucleoside triphosphate reductase  UTP (RNTR4), EC 1.17.4.2
   Reduced thioredoxin + UTP => DUTP + H2O + Oxidized thioredoxin  (cytosol)
   Genes: k141_132_36 or k141_368_22

73. Nicotinate-nucleotide adenylyltransferase (NNATr), EC 2.7.7.1, 2.7.7.18
   ATP + H+ + Nicotinate D-ribonucleotide <=> Deamino-NAD+ + Diphosphate  (cytosol)
   Genes: k141_448_39

74. 5'-nucleotidase (UMP) (NTD2pp), EC 3.1.3.5
   H2O + UMP => Phosphate + Uridine  (periplasm)
   Genes: k141_455_8

75. 5'-nucleotidase (CMP) (NTD4), EC 3.1.3.5, 3.1.3.91
   CMP + H2O => Cytidine + Phosphate  (cytosol)
   Genes: k141_43_49 or k141_615_18

76. ATP:cytidine 5'-phosphotransferase (CYTDK1), EC 2.7.1.213, 2.7.1.48
   ATP + Cytidine => ADP + CMP + H+  (cytosol)
   Genes: k141_323_35 or k141_615_19

77. Cytidine kinase (GTP) (CYTDK2), EC 2.7.1.213, 2.7.1.48
   Cytidine + GTP => CMP + GDP + H+  (cytosol)
   Genes: k141_323_35 or k141_615_19

78. 5'-nucleotidase (AMP) (NTD7), EC 3.1.3.5
   AMP + H2O => Adenosine + Phosphate  (cytosol)
   Genes: k141_43_49 or k141_615_18

79. Adenosine deaminase (ADA), EC 3.5.4.4
   Adenosine + H2O + H+ => Inosine + Ammonium  (cytosol)
   Genes: k141_26_62

80. Adenosine kinase (ADNK1), EC 2.7.1.20, 2.7.1.74
   Adenosine + ATP => ADP + AMP + H+  (cytosol)
   Genes: k141_20_14 or k141_615_11

81. Nucleoside-triphosphatase (GTP) (NTP3), EC 3.6.1.15, 3.6.1.5, 3.6.5.1, 3.6.5.2, 3.6.5.3, 3.6.5.4, 3.6.5.5, 3.6.5.6
   GTP + H2O => GDP + H+ + Phosphate  (cytosol)
   Genes: k141_164_69 or k141_174_15 or k141_245_6 or k141_431_29 or k141_7_3 or (k141_164_69 and k141_227_55 and k141_412_42)

82. Nucleoside triphosphate pyrophosphorylase (gtp) (NTPP2), EC 3.6.1.-, 3.6.1.8, 3.6.1.9
   GTP + H2O => GMP + H+ + Diphosphate  (cytosol)
   Genes: k141_356_16 or k141_412_42

83. Nucleoside triphosphate pyrophosphorylase (atp) (NTPP6), EC 3.6.1.8, 3.6.1.9
   ATP + H2O => AMP + H+ + Diphosphate  (cytosol)
   Genes: k141_356_16

84. Pyruvate kinase(2) (PYK2), EC 2.7.1.40
   H+ + Phosphoenolpyruvate + UDP => Pyruvate + UTP  (cytosol)
   Genes: k141_423_25

85. Pyruvate kinase(3) (PYK3), EC 2.7.1.40
   GDP + H+ + Phosphoenolpyruvate => GTP + Pyruvate  (cytosol)
   Genes: k141_423_25

86. Ribonucleoside-diphosphate reductase (ADP) (RNDR1), EC 1.17.4.1
   ADP + Reduced thioredoxin => DADP + H2O + Oxidized thioredoxin  (cytosol)
   Genes: k141_132_36 or k141_367_68 or k141_368_22 or k141_615_61 or (k141_132_36 and k141_615_61)

87. Deoxyadenylate kinase (DADK), EC 2.7.4.11, 2.7.4.13, 2.7.4.3
   ATP + DAMP <=> ADP + DADP  (cytosol)
   Genes: k141_615_11

88. Nucleoside-diphosphate kinase (ATP:dADP) (NDPK8), EC 2.7.4.6
   ATP + DADP <=> ADP + DATP  (cytosol)
   Genes: k141_615_11

89. DATP amine hydrolysis (spontaneous) (DATPHs)
   DATP + H2O + H+ => DITP(4-) + Ammonium  (cytosol)
   Genes: none (spontaneous)

90. Nucleoside triphosphate pyrophosphorylase (ditp) (NTPP10), EC 3.6.1.-, 3.6.1.66
   DITP(4-) + H2O => DIMP C10H12N4O7P + H+ + Diphosphate  (cytosol)
   Genes: k141_356_16 or k141_412_42

91. 5'-nucleotidase (dIMP) (NTD12)
   DIMP C10H12N4O7P + H2O => Deoxyinosine + Phosphate  (cytosol)
   Genes: k141_43_49

92. Nucleoside triphosphate pyrophosphorylase (datp) (NTPP5), EC 3.6.1.19, 3.6.1.9
   DATP + H2O => DAMP + H+ + Diphosphate  (cytosol)
   Genes: k141_356_16

93. 5'-nucleotidase (dAMP) (NTD6), EC 3.1.3.5, 3.1.3.89
   DAMP + H2O => Deoxyadenosine + Phosphate  (cytosol)
   Genes: k141_43_49 or k141_615_18

94. Deoxyadenosine deaminase (DADA), EC 3.5.4.4
   Deoxyadenosine + H2O + H+ => Deoxyinosine + Ammonium  (cytosol)
   Genes: k141_26_62

95. Ribonucleoside-diphosphate reductase (GDP) (RNDR2), EC 1.17.4.1
   GDP + Reduced thioredoxin => DGDP + H2O + Oxidized thioredoxin  (cytosol)
   Genes: k141_132_36 or k141_367_68 or k141_368_22 or k141_615_61 or (k141_132_36 and k141_615_61)

96. Deoxyguanylate kinase (dGMP:ATP) (DGK1), EC 2.7.4.12, 2.7.4.13, 2.7.4.8
   ATP + DGMP <=> ADP + DGDP  (cytosol)
   Genes: k141_448_38 or k141_455_45

97. Nucleoside-diphosphate kinase (ATP:dGDP) (NDPK5), EC 2.7.4.6
   ATP + DGDP <=> ADP + DGTP  (cytosol)
   Genes: k141_615_11

98. Nucleoside triphosphate pyrophosphorylase (dgtp) (NTPP1), EC 3.6.1.-, 3.6.1.19, 3.6.1.9
   DGTP + H2O => DGMP + H+ + Diphosphate  (cytosol)
   Genes: k141_356_16 or k141_412_42

99. 5'-nucleotidase (dGMP) (NTD8), EC 3.1.3.5, 3.1.3.89
   DGMP + H2O => Deoxyguanosine + Phosphate  (cytosol)
   Genes: k141_43_49 or k141_615_18

100. Ribonucleoside-diphosphate reductase (UDP) (RNDR4), EC 1.17.4.1
   Reduced thioredoxin + UDP => DUDP + H2O + Oxidized thioredoxin  (cytosol)
   Genes: k141_132_36 or k141_367_68 or k141_368_22 or k141_615_61 or (k141_132_36 and k141_615_61)

101. Ribonucleoside triphosphate reductase  ATP (RNTR1), EC 1.17.4.2
   ATP + Reduced thioredoxin => DATP + H2O + Oxidized thioredoxin  (cytosol)
   Genes: k141_132_36 or k141_368_22

102. Ribonucleoside triphosphate reductase  GTP (RNTR2), EC 1.17.4.2
   GTP + Reduced thioredoxin => DGTP + H2O + Oxidized thioredoxin  (cytosol)
   Genes: k141_132_36 or k141_368_22

Genes: k141_455_8, k141_43_49, k141_26_62, k141_615_11, k141_448_38, k141_20_14, k141_146_5, k141_442_17, k141_423_30, k141_447_11, k141_540_2, k141_164_36, k141_323_35, k141_615_19, k141_390_25, k141_431_43, k141_390_11, k141_455_45, k141_367_50, k141_55_38, k141_68_23, k141_738_4, k141_68_54, k141_132_23, k141_390_14, k141_14_3, k141_356_16, k141_412_42, k141_439_7, k141_448_72, k141_261_32, k141_723_5, k141_448_39, k141_615_18, k141_174_15, k141_164_69, k141_245_6, k141_431_29, k141_7_3, k141_227_55, k141_43_3, k141_423_25, k141_132_36, k141_367_68, k141_368_22, k141_615_61, k141_46_13, k141_651_12, k141_658_1